One subsystem of Gut microbiome atlas model msp_1299, a genome-scale metabolic model of Faecalitalea sp. Marseille-P3755 (metagenomic species pangenome msp_1299): 12 reactions.
The model file names no subsystems; reactions are grouped by the subsystem or pathway that their identifiers have in BiGG, VMH, KEGG or MetaCyc, so a group may be only a fragment of its pathway.

- H2O + L-Arginine → NH3 + Citrulline in the cytosol. L-Arginine iminohydrolase (EC 3.5.3.6), no gene assigned.
- NAD + L-Proline ⇌ NADH + H+ + 1-Pyrroline-5-carboxylate in the cytosol. L-Proline:NAD+ 5-oxidoreductase (EC 1.5.1.2), no gene assigned.
- NADP + L-Proline ⇌ NADPH + H+ + 1-Pyrroline-5-carboxylate in the cytosol. L-Proline:NADP+ 5-oxidoreductase (EC 1.5.1.2), no gene assigned.
- 2-Oxoglutarate + N-Acetylornithine ⇌ L-Glutamate + 2-Acetamido-5-oxopentanoate in the cytosol. N2-Acetyl-L-ornithine:2-oxoglutarate aminotransferase (EC 2.6.1.11), no gene assigned.
- 2-Oxoglutarate + Putrescine ⇌ L-Glutamate + 4-Aminobutanal in the cytosol. putrescine:2-oxoglutarate aminotransferase (EC 2.6.1.29, 2.6.1.82), no gene assigned.
- L-Glutamate + N-Acetylornithine ⇌ Ornithine + N-Acetyl-L-glutamate in the cytosol. N2-Acetyl-L-ornithine:L-glutamate N-acetyltransferase (EC 2.3.1.35), no gene assigned.
- Ornithine + H+ → CO2 + Putrescine in the cytosol. L-Ornithine carboxy-lyase (EC 4.1.1.17), no gene assigned.
- Ornithine + Carbamoylphosphate → Phosphate + 2 H+ + Citrulline in the cytosol. Carbamoyl-phosphate:L-ornithine carbamoyltransferase (EC 2.1.3.3), no gene assigned.
- ATP + H+ + N-Acetyl-L-glutamate ⇌ ADP + n-acetylglutamyl-phosphate in the cytosol. ATP:N-acetyl-L-glutamate 5-phosphotransferase (EC 2.7.2.8), no gene assigned.
- NADP + Phosphate + 2-Acetamido-5-oxopentanoate ⇌ NADPH + n-acetylglutamyl-phosphate in the cytosol. N-Acetyl-L-glutamate-5-semialdehyde:NADP+ 5-oxidoreductase (EC 1.2.1.38), no gene assigned.
- NAD + trans-4-Hydroxy-L-proline ⇌ NADH + H+ + 3-Hydroxy-L-1-pyrroline-5-carboxylate in the cytosol. trans-4-Hydroxy-L-proline:NAD+ 5-oxidoreductase (EC 1.5.1.2, 1.5.1.12), no gene assigned.
- NADP + trans-4-Hydroxy-L-proline ⇌ NADPH + H+ + 3-Hydroxy-L-1-pyrroline-5-carboxylate in the cytosol. trans-4-Hydroxy-L-proline:NADP+ 5-oxidoreductase (EC 1.5.1.2, 1.5.1.12), no gene assigned.

Subsystem: Arginine and proline metabolism